Oxidative Phosphorylation in Escherichia coli str. K-12 substr. MG1655
Subsystem of glu_ana (SBRG/MetPath), a genome-scale metabolic model of Escherichia coli str. K-12 substr. MG1655. It holds 52 reactions and 99 genes.

1. ATP synthase (four protons for one ATP) (periplasm), EC 3.6.3.14
   ADP [cytosol] + Phosphate [cytosol] + 4 H+ [periplasm] ⇌ ATP [cytosol] + 3 H+ [cytosol] + H2O [cytosol]
   Genes: ((atpF and atpE and atpB) and (atpC and atpD and atpG and atpA and atpH) and atpI) or ((atpF and atpE and atpB) and (atpC and atpD and atpG and atpA and atpH))

2. Gamma-butyrobetainyl-CoA: carnitine CoA transferase, EC 2.8.3.21
   Gamma-butyrobetainyl-CoA + L-Carnitine ⇌ L-Carnitinyl-CoA + Gamma-butyrobetaine  (cytosol)
   Genes: caiB

3. Carnitine-CoA racemase, EC 5.1.1
   L-Carnitinyl-CoA ⇌ D-carnitinyl-CoA  (cytosol)
   Genes: caiD

4. Crotonobetainyl-CoA: carnitine CoA transferase, EC 2.8.3.21
   L-Carnitine + Crotonobetainyl-CoA ⇌ L-Carnitinyl-CoA + Crotonobetaine  (cytosol)
   Genes: caiB

5. Carnityl-CoA dehydratse, EC 4.2.1.149
   L-Carnitinyl-CoA ⇌ Crotonobetainyl-CoA + H2O  (cytosol)
   Genes: caiD

6. Crotonobetaine-CoA Ligase
   ATP + CoA + Crotonobetaine → ADP + Crotonobetainyl-CoA + Phosphate  (cytosol)
   Genes: caiC

7. Carnitine-CoA Ligase
   ATP + CoA + L-Carnitine → ADP + L-Carnitinyl-CoA + Phosphate  (cytosol)
   Genes: caiC

8. D-Carnitine-CoA Ligase
   ATP + CoA + D-Carnitine → ADP + D-carnitinyl-CoA + Phosphate  (cytosol)
   Genes: caiC

9. Cytochrome oxidase bd (ubiquinol-8: 2 protons) (periplasm)
   2 H+ [cytosol] + 0.5 O2 [cytosol] + Ubiquinol-8 [cytosol] → H2O [cytosol] + Ubiquinone-8 [cytosol] + 2 H+ [periplasm]
   Genes: (appC and appB) or (cydA and cydB)

10. Cytochrome oxidase bo3 (ubiquinol-8: 4 protons) (periplasm)
   4 H+ [cytosol] + 0.5 O2 [cytosol] + Ubiquinol-8 [cytosol] → H2O [cytosol] + Ubiquinone-8 [cytosol] + 4 H+ [periplasm]
   Genes: cyoD and cyoC and cyoB and cyoA

11. Formate dehydrogenase (quinone-8) (periplasm)
   2 H+ [cytosol] + Ubiquinone-8 [cytosol] + Formate [periplasm] → Ubiquinol-8 [cytosol] + CO2 [periplasm] + H+ [periplasm]
   Genes: (fdoI and fdoH and fdoG) or (fdnG and fdnH and fdnI)

12. Glycerol-3-phosphate dehydrogenase (ubiquinone-8)
   Glycerol 3-phosphate + Ubiquinone-8 → Dihydroxyacetone phosphate + Ubiquinol-8  (cytosol)
   Genes: (glpA and glpB and glpC) or glpD

13. Glucose dehydrogenase (ubiquinone-8 as acceptor) (periplasm)
   Ubiquinone-8 [cytosol] + D-Glucose [periplasm] + H2O [periplasm] → Ubiquinol-8 [cytosol] + D-Gluconate [periplasm] + H+ [periplasm]
   Genes: gcd or yliI

14. Hydrogenase (ubiquinone-8: 2 protons) (periplasm)
   2 H+ [cytosol] + H2 [cytosol] + Ubiquinone-8 [cytosol] → Ubiquinol-8 [cytosol] + 2 H+ [periplasm]
   Genes: (hyaA and hyaB and hyaC) or (hybC and hybB and hybA and hybO) or (hycG and hycF and hycE and hycD and hycC and hycB)

15. L-Lactate dehydrogenase (ubiquinone), EC 1.1.2.3
   L-Lactate + Ubiquinone-8 → Pyruvate + Ubiquinol-8  (cytosol)
   Genes: lldD or (ykgE and ykgF and ykgG)

16. Pyruvate oxidase
   H2O + Pyruvate + Ubiquinone-8 → Acetate + CO2 + Ubiquinol-8  (cytosol)
   Genes: poxB

17. D-lactate dehydrogenase
   D-Lactate + Ubiquinone-8 → Pyruvate + Ubiquinol-8  (cytosol)
   Genes: dld

18. NADH dehydrogenase (ubiquinone-8 & 3 protons) (periplasm), EC 1.6.5.3
   4 H+ [cytosol] + NADH [cytosol] + Ubiquinone-8 [cytosol] → NAD+ [cytosol] + Ubiquinol-8 [cytosol] + 3 H+ [periplasm]
   Genes: nuoN and nuoM and nuoL and nuoK and nuoJ and nuoI and nuoH and nuoG and nuoF and nuoE and nuoC and nuoB and nuoA

19. NADH dehydrogenase (ubiquinone-8 )
   H+ + NADH + Ubiquinone-8 → NAD+ + Ubiquinol-8  (cytosol)
   Genes: ndh

20. NADPH Quinone Reductase (Ubiquinone-8)
   H+ + NADPH + Ubiquinone-8 → NADP+ + Ubiquinol-8  (cytosol)
   Genes: mdaB

21. NAD transhydrogenase, EC 1.6.1.1, 1.6.1.2, 1.6.1.3
   NAD+ + NADPH → NADH + NADP+  (cytosol)
   Genes: sthA or (pntB and pntA)

22. Nitrate reductase (Ubiquinol-8) (periplasm)
   2 H+ [cytosol] + Nitrate [cytosol] + Ubiquinol-8 [cytosol] → H2O [cytosol] + Nitrite [cytosol] + Ubiquinone-8 [cytosol] + 2 H+ [periplasm]
   Genes: (narV and narW and narY and narZ) or (narG and narH and narJ and narI)

23. Nitrite Reductase (NADH), EC 1.7.1.15, 1.7.1.4
   5 H+ + 3 NADH + Nitrite → 2 H2O + 3 NAD+ + Ammonium  (cytosol)
   Genes: nirB and nirD

24. Polyphosphate kinase
   ATP + Diphosphate ⇌ ADP + Inorganic triphosphate  (cytosol)
   Genes: ppk

25. Polyphosphate kinase
   ATP + Phosphate ⇌ ADP + Diphosphate  (cytosol)
   Genes: ppk

26. Quinol monooxygenase (Ubiquinol-8)
   2 O2 + Ubiquinol-8 → 2 H+ + 2 Superoxide anion + Ubiquinone-8  (cytosol)
   Genes: ygiN

27. Succinate dehydrogenase (irreversible)
   Ubiquinone-8 + Succinate → Fumarate + Ubiquinol-8  (cytosol)
   Genes: sdhC and sdhD and sdhA and sdhB

28. NAD(P) transhydrogenase (periplasm), EC 1.6.1.1
   NADH [cytosol] + NADP+ [cytosol] + 2 H+ [periplasm] → 2 H+ [cytosol] + NAD+ [cytosol] + NADPH [cytosol]
   Genes: pntB and pntA

29. Thioredoxin reductase (NADPH), EC 1.6.4.5, 1.8.1.9
   H+ + NADPH + Oxidized thioredoxin → NADP+ + Reduced thioredoxin  (cytosol)
   Genes: (trxA and trxB) or (trxB and trxC)

30. Cytochrome oxidase bd (menaquinol-8: 2 protons) (periplasm)
   2 H+ [cytosol] + Menaquinol 8 [cytosol] + 0.5 O2 [cytosol] → H2O [cytosol] + Menaquinone 8 [cytosol] + 2 H+ [periplasm]
   Genes: appC and appB

31. Formate Dehydrogenase (menaquinone-8) (periplasm)
   2 H+ [cytosol] + Menaquinone 8 [cytosol] + Formate [periplasm] → Menaquinol 8 [cytosol] + CO2 [periplasm] + H+ [periplasm]
   Genes: (fdnG and fdnH and fdnI) or (fdoI and fdoH and fdoG)

32. Dimethyl sulfoxide reductase (Menaquinol 8)
   Dimethyl sulfoxide + Menaquinol 8 → Dimethyl sulfide + H2O + Menaquinone 8  (cytosol)
   Genes: (ynfE and ynfF and ynfG and ynfH) or (dmsA and dmsB and dmsC)

33. Glycerol-3-phosphate dehydrogenase (menaquinone-8)
   Glycerol 3-phosphate + Menaquinone 8 → Dihydroxyacetone phosphate + Menaquinol 8  (cytosol)
   Genes: glpA and glpB and glpC

34. Dimethyl sulfoxide reductase (Menaquinol 8) (periplasm)
   Menaquinol 8 [cytosol] + Dimethyl sulfoxide [periplasm] → Menaquinone 8 [cytosol] + Dimethyl sulfide [periplasm] + H2O [periplasm]
   Genes: torZ and torY

35. Hydrogenase (menaquinone8: 2 protons) (periplasm)
   2 H+ [cytosol] + H2 [cytosol] + Menaquinone 8 [cytosol] → Menaquinol 8 [cytosol] + 2 H+ [periplasm]
   Genes: (hyaA and hyaB and hyaC) or (hybC and hybB and hybA and hybO)

36. Nitrate reductase (Menaquinol-8) (periplasm)
   2 H+ [cytosol] + Menaquinol 8 [cytosol] + Nitrate [cytosol] → H2O [cytosol] + Menaquinone 8 [cytosol] + Nitrite [cytosol] + 2 H+ [periplasm]
   Genes: (narV and narW and narY and narZ) or (narG and narH and narJ and narI)

37. L-Lactate dehydrogenase (menaquinone), EC 1.1.2.3
   L-Lactate + Menaquinone 8 → Menaquinol 8 + Pyruvate  (cytosol)
   Genes: lldD or (ykgE and ykgF and ykgG)

38. Quinol monooxygenase (menaquinol 8)
   Menaquinol 8 + 2 O2 → 2 H+ + Menaquinone 8 + 2 Superoxide anion  (cytosol)
   Genes: ygiN

39. NADH dehydrogenase (menaquinone-8 & 0 protons)
   H+ + Menaquinone 8 + NADH → Menaquinol 8 + NAD+  (cytosol)
   Genes: ndh

40. Trimethylamine N-oxide reductase (menaquinol 8)
   H+ + Menaquinol 8 + Trimethylamine N-oxide → H2O + Menaquinone 8 + Trimethylamine  (cytosol)
   Genes: (dmsA and dmsB and dmsC) or (ynfE and ynfF and ynfG and ynfH)

41. NADH dehydrogenase (menaquinone-8 & 3 protons) (periplasm), EC 1.6.5.3
   4 H+ [cytosol] + Menaquinone 8 [cytosol] + NADH [cytosol] → Menaquinol 8 [cytosol] + NAD+ [cytosol] + 3 H+ [periplasm]
   Genes: nuoN and nuoM and nuoL and nuoK and nuoJ and nuoI and nuoH and nuoG and nuoF and nuoE and nuoC and nuoB and nuoA

42. Trimethylamine N-oxide reductase (menaquinol 8) (periplasm)
   Menaquinol 8 [cytosol] + H+ [periplasm] + Trimethylamine N-oxide [periplasm] → Menaquinone 8 [cytosol] + H2O [periplasm] + Trimethylamine [periplasm]
   Genes: (torC and torA) or (torZ and torY)

43. NADPH Quinone Reductase (Menaquinone-8)
   H+ + Menaquinone 8 + NADPH → Menaquinol 8 + NADP+  (cytosol)
   Genes: mdaB

44. Dimethyl sulfoxide reductase (Demethylmenaquinol 8)
   2-Demethylmenaquinol 8 + Dimethyl sulfoxide → 2-Demethylmenaquinone 8 + Dimethyl sulfide + H2O  (cytosol)
   Genes: dmsA and dmsB and dmsC

45. Glycerol-3-phosphate dehydrogenase (demethylmenaquinone-8), EC 1.1.99.5
   2-Demethylmenaquinone 8 + Glycerol 3-phosphate → 2-Demethylmenaquinol 8 + Dihydroxyacetone phosphate  (cytosol)
   Genes: glpA and glpB and glpC

46. Dimethyl sulfoxide reductase (Demethylmenaquinol 8) (periplasm)
   2-Demethylmenaquinol 8 [cytosol] + Dimethyl sulfoxide [periplasm] → 2-Demethylmenaquinone 8 [cytosol] + Dimethyl sulfide [periplasm] + H2O [periplasm]
   Genes: torZ and torY

47. Hydrogenase (Demethylmenaquinone-8: 2 protons) (periplasm), EC 1.18.99.1
   2-Demethylmenaquinone 8 [cytosol] + 2 H+ [cytosol] + H2 [cytosol] → 2-Demethylmenaquinol 8 [cytosol] + 2 H+ [periplasm]
   Genes: (hyaA and hyaB and hyaC) or (hybC and hybB and hybA and hybO)

48. Trimethylamine N-oxide reductase (demethylmenaquinol 8)
   2-Demethylmenaquinol 8 + H+ + Trimethylamine N-oxide → 2-Demethylmenaquinone 8 + H2O + Trimethylamine  (cytosol)
   Genes: dmsA and dmsB and dmsC

49. NADH dehydrogenase (demethylmenaquinone-8 & 3 protons) (periplasm), EC 1.6.5.3
   2-Demethylmenaquinone 8 [cytosol] + 4 H+ [cytosol] + NADH [cytosol] → 2-Demethylmenaquinol 8 [cytosol] + NAD+ [cytosol] + 3 H+ [periplasm]
   Genes: nuoN and nuoM and nuoL and nuoK and nuoJ and nuoI and nuoH and nuoG and nuoF and nuoE and nuoC and nuoB and nuoA

50. Trimethylamine N-oxide reductase (demethylmenaquinol 8) (periplasm)
   2-Demethylmenaquinol 8 [cytosol] + H+ [periplasm] + Trimethylamine N-oxide [periplasm] → 2-Demethylmenaquinone 8 [cytosol] + H2O [periplasm] + Trimethylamine [periplasm]
   Genes: (torC and torA) or (torZ and torY)

51. NADH dehydrogenase (demethylmenaquinone-8 & 0 protons)
   2-Demethylmenaquinone 8 + H+ + NADH → 2-Demethylmenaquinol 8 + NAD+  (cytosol)
   Genes: ndh

52. NADPH Quinone Reductase (2-Demethylmenaquinone-8)
   2-Demethylmenaquinone 8 + H+ + NADPH → 2-Demethylmenaquinol 8 + NADP+  (cytosol)
   Genes: mdaB

Genes: atpF, atpE, atpB, atpC, atpD, atpG, atpA, atpH, atpI, caiB, caiC, caiD, appC, appB, cydA, cydB, cyoD, cyoC, cyoB, cyoA, ynfE, ynfF, ynfG, ynfH, dmsA, dmsB, dmsC, torZ, torY, fdoI, fdoH, fdoG, fdnG, fdnH, fdnI, glpA, glpB, glpC, glpD, gcd, yliI, hyaA, hyaB, hyaC, hybC, hybB, hybA, hybO, hycG, hycF, hycE, hycD, hycC, hycB, lldD, ykgE, ykgF, ykgG, dld, ndh, nuoN, nuoM, nuoL, nuoK, nuoJ, nuoI, nuoH, nuoG, nuoF, nuoE, nuoC, nuoB, nuoA, mdaB, sthA, pntB, pntA, narV, narW, narY, narZ, narG, narH, narJ, narI, nirB, nirD, poxB, ppk, ygiN, sdhC, sdhD, sdhA, sdhB, torC, torA, trxA, trxB, trxC